Cardiolipin Biosynthesis CL(22:6(4Z,7Z,10Z,13Z,16Z,19Z)/16:1(9Z)/18:1(9Z)/18:4(6Z,9Z,12Z,15Z)) (SMP0237169)

Organism: Homo sapiens
Category: Metabolite Pathway / Metabolic

Summary
Cardiolipin (CL) is an important component of the inner mitochondrial membrane where it constitutes about 20% of the total lipid composition. It is essential for the optimal function of numerous enzymes that are involved in mitochondrial energy metabolism (Wikipedia). Cardiolipin biosynthesis occurs mainly in the mitochondria, but there also exists an alternative synthesis route for CDP-diacylglycerol that takes place in the endoplasmic reticulum. This second route may supplement this pathway. All membrane-localized enzymes are coloured dark green in the image. First, dihydroxyacetone phosphate (or glycerone phosphate) from glycolysis is used by the cytosolic enzyme glycerol-3-phosphate dehydrogenase [NAD(+)] to synthesize sn-glycerol 3-phosphate. Second, the mitochondrial outer membrane enzyme glycerol-3-phosphate acyltransferase esterifies an acyl-group to the sn-1 position of sn-glycerol 3-phosphate to form 1-acyl-sn-glycerol 3-phosphate (lysophosphatidic acid or LPA). Third, the enzyme 1-acyl-sn-glycerol-3-phosphate acyltransferase converts LPA into phosphatidic acid (PA or 1,2-diacyl-sn-glycerol 3-phosphate) by esterifying an acyl-group to the sn-2 position of the glycerol backbone. PA is then transferred to the inner mitochondrial membrane to continue cardiolipin synthesis. Fourth, magnesium-dependent phosphatidate cytidylyltransferase catalyzes the conversion of PA into CDP-diacylglycerol. Fifth, CDP-diacylglycerol--glycerol-3-phosphate 3-phosphatidyltransferase synthesizes phosphatidylglycerophosphate (PGP). Sixth, phosphatidylglycerophosphatase and protein-tyrosine phosphatase dephosphorylates PGP to form phosphatidylglycerol (PG). Last, cardiolipin synthase catalyzes the synthesis of cardiolipin by transferring a phosphatidyl group from a second CDP-diacylglycerol to PG. It requires a divalent metal cation cofactor.

Reactions among these elements
1. Dihydroxyacetone phosphate + NADH => Glycerol 3-phosphate + NAD; catalyst: Glycerol-3-phosphate dehydrogenase [NAD(+)], cytoplasmic (GPD1)
2. Docosahexaenoyl-CoA + Glycerol 3-phosphate => Coenzyme A + LysoPA(22:6(4Z,7Z,10Z,13Z,16Z,19Z)/0:0); catalyst: Glycerol-3-phosphate acyltransferase (GPAM)
3. LysoPA(22:6(4Z,7Z,10Z,13Z,16Z,19Z)/0:0) + Palmitoleyl-CoA => PA(22:6(4Z,7Z,10Z,13Z,16Z,19Z)/16:1(9Z)) + Coenzyme A; catalyst: 1-Acyl-sn-glycerol-3-phosphate acyltransferase epsilon (AGPAT5)
4. Cytidine triphosphate + PA(22:6(4Z,7Z,10Z,13Z,16Z,19Z)/16:1(9Z)) => Pyrophosphate + CDP-DG(22:6(4Z,7Z,10Z,13Z,16Z,19Z)/16:1(9Z)); catalyst: Phosphatidate cytidylyltransferase 2 (CDS2)
5. CDP-DG(22:6(4Z,7Z,10Z,13Z,16Z,19Z)/16:1(9Z)) + Glycerol 3-phosphate => PGP(22:6(4Z,7Z,10Z,13Z,16Z,19Z)/16:1(9Z)) + Cytidine monophosphate; catalyst: CDP-diacylglycerol--glycerol-3-phosphate 3-phosphatidyltransferase, mitochondrial (PGS1)

Proteins
Glycerol-3-phosphate dehydrogenase [NAD(+)], cytoplasmic (GPD1, P21695); 1-Acyl-sn-glycerol-3-phosphate acyltransferase epsilon (AGPAT5, Q9NUQ2); Phosphatidate cytidylyltransferase 2 (CDS2, O95674); CDP-diacylglycerol--glycerol-3-phosphate 3-phosphatidyltransferase, mitochondrial (PGS1, Q32NB8); Phosphatidylglycerophosphatase and protein-tyrosine phosphatase 1 (PTPMT1, Q8WUK0); Cardiolipin synthase (CRLS1, Q9UJA2); Glycerol-3-phosphate acyltransferase

Genes in the diagram
GPAM

Metabolites
CDP-DG(22:6(4Z,7Z,10Z,13Z,16Z,19Z)/16:1(9Z)); Coenzyme A; Cytidine monophosphate; Cytidine triphosphate; Dihydroxyacetone phosphate; Docosahexaenoyl-CoA; Glycerol 3-phosphate; Hydrogen Ion; LysoPA(22:6(4Z,7Z,10Z,13Z,16Z,19Z)/0:0); NAD; NADH; PA(22:6(4Z,7Z,10Z,13Z,16Z,19Z)/16:1(9Z)); Palmitoleyl-CoA; PG(16:0/16:0); PGP(22:6(4Z,7Z,10Z,13Z,16Z,19Z)/16:1(9Z)); Phosphate; Pyrophosphate; Water

References
PMID 16678169, PMID 21173190, PMID 22409430, PMID 16460752, PMID 24549054, PMID 7772607, PMID 14702039, PMID 17974005